One subsystem of M2_S150.asm1 (Gibbons-Lab/2023_cdiff_venturelli), a genome-scale metabolic model of an organism or community that the file does not name: 4 reactions and 4 genes.
The model file names no subsystems; reactions are grouped by the subsystem or pathway that their identifiers have in BiGG, VMH, KEGG or MetaCyc, so a group may be only a fragment of its pathway.

1. GDOCBIK
   Adenosyl cobinamide + GTP <=> Adenosyl cobinamide phosphate + GDP + H+  (cytosol)
   Genes: M2_S150_k141_129_21

2. P9DH
   Menaquinone 8 + Protoporphyrinogen IX => 4 H+ + Menaquinol 8 + Protoporphyrin  (cytosol)
   Genes: M2_S150_k141_121_48

3. SAMU3
   S-Adenosyl-L-methionine + 7 H+ + Uroporphyrinogen III => S-Adenosyl-L-homocysteine + Precorrin-1  (cytosol)
   Genes: M2_S150_k141_129_1 or M2_S150_k141_129_3

4. ALMPC
   S-Adenosyl-L-methionine + Precorrin-1 => S-Adenosyl-L-homocysteine + Dihydrosirohydrochlorin + 8 H+  (cytosol)
   Genes: M2_S150_k141_129_3

Subsystem: Vitamin B12 and protoheme metabolism